A KEGG organism pathway
Organism: Limnohabitans sp. MORI2 (Prokaryotes > Bacteria > Betaproteobacteria > Limnohabitans)
Projected from a reference pathway through KEGG orthologs, so not all of it need apply to this organism.
Only part of this genome's gene assignments is listed here.

[Reactions]
  dTDP-glucose => dTDP-4-oxo-6-deoxy-D-glucose. dTDP-glucose <=> dTDP-4-oxo-6-deoxy-D-glucose + H2O (R06513, EC 4.2.1.46). Catalysed by dTDP-glucose 4,6-dehydratase: rmlB (LMORI2_02810).

Name of this pathway: Biosynthesis of vancomycin group antibiotics - Limnohabitans sp. MORI2
KEGG pathway limm01055
Class: Metabolism > Metabolism of terpenoids and polyketides
